A KEGG organism pathway
Organism: Bacillus sp. ABP14 (Prokaryotes > Bacteria > Bacilli > Bacillus)
The steps and any description are KEGG's general ones. This genome's genes are matched to them by orthology.
Only part of this genome's gene assignments is listed here.

Reactions
  L-Valine <=> 3-Methyl-2-oxobutanoic acid. L-Valine + 2-Oxoglutarate <=> 3-Methyl-2-oxobutanoic acid + L-Glutamate (R01214, EC 2.6.1.42). Catalysed by branched-chain amino acid aminotransferase: BGI23_09125.
  3-Aminopropanal => beta-Alanine. 3-Aminopropanal + NAD+ + H2O <=> beta-Alanine + NADH + H+ (R00904, EC 1.2.1.3). Catalysed by aldehyde dehydrogenase (NAD+): BGI23_06535.
  CoA + Apo-[acyl-carrier protein] => Acyl-carrier protein + Adenosine 3',5'-bisphosphate. CoA + Apo-[acyl-carrier protein] <=> Adenosine 3',5'-bisphosphate + Acyl-carrier protein (R01625, EC 2.7.8.-). Catalysed by 4'-phosphopantetheinyl transferase: BGI23_11395.

Name of this pathway: Pantothenate and CoA biosynthesis - Bacillus sp. ABP14
KEGG pathway baap00770
Class: Metabolism > Metabolism of cofactors and vitamins

Modules complete in this genome
  Valine/isoleucine biosynthesis, pyruvate => valine / 2-oxobutanoate => isoleucine (M00019)
  Pantothenate biosynthesis, valine/L-aspartate => pantothenate (M00119)
